GCA_013393365.1 (dienerlab/2026_strain_course): photorespiration II
Organism: an organism or community that the file does not name
5 reactions and 4 genes.

1. D-Glycerate:NAD+ 2-oxidoreductase, EC 1.1.1.81
   NAD + Glycerate <=> H+ + NADH + Hydroxypyruvate  (cytosol)
   Genes: AP022321_1_238 or AP022321_1_532

2. 2-Phospho-D-glycerate 2,3-phosphomutase, EC 5.4.2.12
   2-Phospho-D-glycerate <=> 3-Phosphoglycerate  (cytosol)
   Genes: AP022321_1_737

3. 5,10-Methylenetetrahydrofolate:glycine hydroxymethyltransferase, EC 2.1.2.1
   H2O + Glycine + 5-10-Methylenetetrahydrofolate <=> L-Serine + Tetrahydrofolate  (cytosol)
   Genes: AP022321_1_731

4. 5,10-methylenetetrahydromethanopterin:glycine hydroxymethyltransferase, EC 2.1.2.1
   L-Serine + H4MPT => H2O + Glycine + 5,10-Methylenetetrahydromethanopterin  (cytosol)
   Genes: AP022321_1_731 Closed in the default model.

5. glycine synthase, EC 1.8.1.4
   NAD + Glycine + Tetrahydrofolate => CO2 + NH3 + NADH + 5-10-Methylenetetrahydrofolate  (cytosol)